GPB:bin_000082 (msysbio/microbetag): Purine metabolism
Organism: an organism or community that the file does not name
9 reactions and 5 genes.
The model file names no subsystems; reactions are grouped by the subsystem or pathway that their identifiers have in BiGG, VMH, KEGG or MetaCyc, so a group may be only a fragment of its pathway.

1. DGTP:pyruvate 2-O-phosphotransferase, cytosol, EC 2.7.1.40
   DGDP + H+ + Phosphoenolpyruvate → DGTP + Pyruvate  (cytosol)
   Genes: GPB_bin_000082_GPB_bin_000082_contig_000001_1189

2. ANTDR
   ATP + Reduced FMN → DATP + FMN C17H19N4O9P + H2O  (cytosol)
   Genes: GPB_bin_000082_GPB_bin_000082_contig_000001_1162

3. AP3S
   ADP + ATP + 4 H+ → P1,P3-Bis(5-adenosyl) triphosphate + Diphosphate  (cytosol)
   Genes: GPB_bin_000082_GPB_bin_000082_contig_000001_2149

4. TPHAP
   H2O + P1,P3-Bis(5-adenosyl) triphosphate → ADP + AMP + 5 H+  (cytosol)

5. Deoxyguanosine kinase, EC 2.7.1.113, 2.7.1.145, 2.7.1.74
   ATP + Deoxyguanosine → ADP + DGMP + H+  (cytosol)
   Genes: GPB_bin_000082_GPB_bin_000082_contig_000001_329

6. GDPDPKE
   ATP + GTP + 6 H+ → AMP + PppGpp  (cytosol)
   Genes: GPB_bin_000082_GPB_bin_000082_contig_000001_294

7. PPGPPDPE
   H2O + PppGpp → GTP + 7 H+ + Diphosphate  (cytosol)
   Genes: GPB_bin_000082_GPB_bin_000082_contig_000001_294

8. RNTR2_2
   Reduced FMN + GTP → DGTP + FMN C17H19N4O9P + H2O  (cytosol)
   Genes: GPB_bin_000082_GPB_bin_000082_contig_000001_1162

9. DATP:pyruvate O2-phosphotransferase Purine metabolism EC:2.7.1.40
   DADP + H+ + Phosphoenolpyruvate → DATP + Pyruvate  (cytosol)
   Genes: GPB_bin_000082_GPB_bin_000082_contig_000001_1189